One subsystem of AGORA2 Clostridiaceae nov ERR2221331, a genome-scale metabolic model of Clostridiaceae nov ERR2221331, version 2.01: 11 reactions and 24 genes.

1. 5-deoxyadenosine nuclosidase
   5-Deoxyadenosine + Water → 5-deoxyribose + Adenine  (cytosol)

2. Adenosylmethionine Decarboxylase, EC 4.1.1.50
   S-Adenosyl-L-methionine + proton → S-Adenosylmethioninamine + Carbon dioxide  (cytosol)
   Genes: ERR2221331.contigs.RAST.CDS.1833

3. Arginine deiminase, EC 3.5.3.6
   L-arginine + Water → L-citrulline + Ammonium  (cytosol)
   Genes: ERR2221331.contigs.RAST.CDS.3535

4. arginine decarboxylase, EC 4.1.1.19
   L-arginine + proton → agmatinium(2+) + Carbon dioxide  (cytosol)
   Genes: ERR2221331.contigs.RAST.CDS.2279

5. Carbamate kinase, EC 2.7.2.2
   ATP + Carbon dioxide + Ammonium ⇌ ADP + Carbamoyl phosphate + 2 proton  (cytosol)
   Genes: ERR2221331.contigs.RAST.CDS.3537

6. L-Erythro-4-Hydroxyglutamate:2-Oxoglutarate Aminotransferase, EC 2.6.1.1
   2-Oxoglutarate + erythro-4-hydroxy-L-glutamate(1-) → 4-hydroxy-2-oxoglutarate(2-) + L-glutamate  (cytosol)
   Genes: ERR2221331.contigs.RAST.CDS.3702 or ERR2221331.contigs.RAST.CDS.1186 or ERR2221331.contigs.RAST.CDS.4292 or ERR2221331.contigs.RAST.CDS.2818 or ERR2221331.contigs.RAST.CDS.992 or ERR2221331.contigs.RAST.CDS.1217 or ERR2221331.contigs.RAST.CDS.3995

7. 2-dehydro-3-deoxy-phosphogluconate aldolase, EC 4.1.2.14
   4-hydroxy-2-oxoglutarate(2-) ⇌ glyoxylate + Pyruvate  (cytosol)
   Genes: (ERR2221331.contigs.RAST.CDS.3338 or ERR2221331.contigs.RAST.CDS.1974) and (ERR2221331.contigs.RAST.CDS.1974 or ERR2221331.contigs.RAST.CDS.3338)

8. methylthioadenosine nucleosidase, EC 3.2.2.16
   5-Methylthioadenosine + Water → 5-Methylthio-D-ribose + Adenine  (cytosol)
   Genes: (ERR2221331.contigs.RAST.CDS.2981 or ERR2221331.contigs.RAST.CDS.3056 or ERR2221331.contigs.RAST.CDS.1264) and (ERR2221331.contigs.RAST.CDS.1264 or ERR2221331.contigs.RAST.CDS.2981 or ERR2221331.contigs.RAST.CDS.3056)

9. L-ProlineNADP+ 5-oxidoreductase, EC 1.5.1.2
   Nicotinamide adenine dinucleotide phosphate + L-proline ⇌ 1-Pyrroline-5-carboxylate + 2 proton + Nicotinamide adenine dinucleotide phosphate - reduced  (cytosol)
   Genes: ERR2221331.contigs.RAST.CDS.4104 or ERR2221331.contigs.RAST.CDS.2041

10. L-ProlineNAD+ 5-Oxidoreductase, EC 1.5.1.2, 1.5.99.8
   Nicotinamide adenine dinucleotide + L-proline → 1-Pyrroline-5-carboxylate + 2 proton + Nicotinamide adenine dinucleotide - reduced  (cytosol)
   Genes: ERR2221331.contigs.RAST.CDS.2041 or ERR2221331.contigs.RAST.CDS.4104

11. urease, EC 3.5.1.5
   Water + 2 proton + Urea → Carbon dioxide + 2 Ammonium  (cytosol)
   Genes: (ERR2221331.contigs.RAST.CDS.1824 and ERR2221331.contigs.RAST.CDS.1823 and ERR2221331.contigs.RAST.CDS.1822) or (ERR2221331.contigs.RAST.CDS.1827 and ERR2221331.contigs.RAST.CDS.1828 and ERR2221331.contigs.RAST.CDS.1826 and unknown gene)

Subsystem: Arginine and proline metabolism